Cell Envelope Biosynthesis in Bacillus sinesaloumensis Marseille P3516
Subsystem of EMBL GEMs Bacillus sinesaloumensis Marseille P3516, a genome-scale metabolic model of Bacillus sinesaloumensis Marseille P3516. It holds 102 reactions and 48 genes.
The model file names no subsystems; reactions are grouped by the subsystem or pathway that their identifiers have in BiGG, VMH, KEGG or MetaCyc, so a group may be only a fragment of its pathway.

1. 3-oxoacyl-[acyl-carrier-protein] reductase (n-C4:0), EC 1.1.1.100
   Acetoacetyl-ACP + H+ + NADPH <=> (3R)-3-Hydroxyacyl-[acyl-carrier protein] + NADP+  (cytosol)
   Genes: WP_077617235.1 or WP_077617643.1 or WP_077618046.1 or WP_077620289.1

2. 3-hydroxyacyl-[acyl-carrier-protein] dehydratase (n-C4:0), EC 4.2.1.58
   (3R)-3-Hydroxyacyl-[acyl-carrier protein] => But-2-enoyl-[acyl-carrier protein] + H2O  (cytosol)

3. Enoyl-[acyl-carrier-protein] reductase (NADH) (n-C4:0), EC 2.3.1.-
   But-2-enoyl-[acyl-carrier protein] + H+ + NADH => Butyryl-ACP (n-C4:0ACP) + NAD+  (cytosol)
   Genes: WP_077617677.1

4. 3-oxoacyl-[acyl-carrier-protein] synthase (n-C6:0), EC 2.3.1.86
   Butyryl-ACP (n-C4:0ACP) + H+ + Malonyl-[acyl-carrier protein] => 3-Oxohexanoyl-[acyl-carrier protein] + Acyl carrier protein + CO2  (cytosol)
   Genes: WP_077617208.1

5. 3-oxoacyl-[acyl-carrier-protein] reductase (n-C6:0), EC 2.3.1.86
   3-Oxohexanoyl-[acyl-carrier protein] + H+ + NADPH <=> (R)-3-Hydroxyhexanoyl-[acyl-carrier protein] + NADP+  (cytosol)
   Genes: WP_077617235.1 or WP_077617643.1 or WP_077618046.1 or WP_077620289.1

6. 3-hydroxyacyl-[acyl-carrier-protein] dehydratase (n-C6:0), EC 4.2.1.59
   (R)-3-Hydroxyhexanoyl-[acyl-carrier protein] => H2O + Trans-Hex-2-enoyl-[acyl-carrier protein]  (cytosol)

7. Enoyl-[acyl-carrier-protein] reductase (NADH) (n-C6:0), EC 2.3.1.-
   H+ + NADH + Trans-Hex-2-enoyl-[acyl-carrier protein] => Hexanoyl-ACP (n-C6:0ACP) + NAD+  (cytosol)
   Genes: WP_077617677.1

8. 3-oxoacyl-[acyl-carrier-protein] synthase (n-C8:0), EC 2.3.1.86
   H+ + Hexanoyl-ACP (n-C6:0ACP) + Malonyl-[acyl-carrier protein] => 3-Oxooctanoyl-[acyl-carrier protein] + Acyl carrier protein + CO2  (cytosol)
   Genes: WP_077617208.1

9. 3-oxoacyl-[acyl-carrier-protein] reductase (n-C8:0), EC 2.3.1.86
   3-Oxooctanoyl-[acyl-carrier protein] + H+ + NADPH <=> (R)-3-Hydroxyoctanoyl-[acyl-carrier protein] + NADP+  (cytosol)
   Genes: WP_077617235.1 or WP_077617643.1 or WP_077618046.1 or WP_077620289.1

10. 3-hydroxyacyl-[acyl-carrier-protein] dehydratase (n-C8:0), EC 4.2.1.59
   (R)-3-Hydroxyoctanoyl-[acyl-carrier protein] => H2O + Trans-Oct-2-enoyl-[acyl-carrier protein]  (cytosol)

11. Enoyl-[acyl-carrier-protein] reductase (NADH) (n-C8:0), EC 2.3.1.-
   H+ + NADH + Trans-Oct-2-enoyl-[acyl-carrier protein] => NAD+ + Octanoyl-ACP (n-C8:0ACP)  (cytosol)
   Genes: WP_077617677.1

12. 3-oxoacyl-[acyl-carrier-protein] synthase (n-C10:0), EC 2.3.1.86
   H+ + Malonyl-[acyl-carrier protein] + Octanoyl-ACP (n-C8:0ACP) => 3-Oxodecanoyl-[acyl-carrier protein] + Acyl carrier protein + CO2  (cytosol)
   Genes: WP_077617208.1

13. 3-oxoacyl-[acyl-carrier-protein] reductase (n-C10:0), EC 2.3.1.86
   3-Oxodecanoyl-[acyl-carrier protein] + H+ + NADPH <=> (R)-3-Hydroxydecanoyl-[acyl-carrier protein] + NADP+  (cytosol)
   Genes: WP_077617235.1 or WP_077617643.1 or WP_077618046.1 or WP_077620289.1

14. 3-hydroxyacyl-[acyl-carrier-protein] dehydratase (n-C10:0), EC 4.2.1.59
   (R)-3-Hydroxydecanoyl-[acyl-carrier protein] => H2O + Trans-Dec-2-enoyl-[acyl-carrier protein]  (cytosol)

15. Enoyl-[acyl-carrier-protein] reductase (NADH) (n-C10:0), EC 2.3.1.-
   H+ + NADH + Trans-Dec-2-enoyl-[acyl-carrier protein] => Decanoyl-ACP (n-C10:0ACP) + NAD+  (cytosol)
   Genes: WP_077617677.1

16. 3-oxoacyl-[acyl-carrier-protein] synthase (n-C12:0), EC 2.3.1.86
   Decanoyl-ACP (n-C10:0ACP) + H+ + Malonyl-[acyl-carrier protein] => 3-Oxododecanoyl-[acyl-carrier protein] + Acyl carrier protein + CO2  (cytosol)
   Genes: WP_077617208.1

17. 3-oxoacyl-[acyl-carrier-protein] reductase (n-C12:0), EC 2.3.1.86
   3-Oxododecanoyl-[acyl-carrier protein] + H+ + NADPH <=> (R)-3-Hydroxydodecanoyl-[acyl-carrier protein] + NADP+  (cytosol)
   Genes: WP_077617235.1 or WP_077617643.1 or WP_077618046.1 or WP_077620289.1

18. 3-hydroxyacyl-[acyl-carrier-protein] dehydratase (n-C12:0), EC 4.2.1.59
   (R)-3-Hydroxydodecanoyl-[acyl-carrier protein] => H2O + Trans-Dodec-2-enoyl-[acyl-carrier protein]  (cytosol)

19. Enoyl-[acyl-carrier-protein] reductase (NADH) (n-C12:0), EC 2.3.1.-
   H+ + NADH + Trans-Dodec-2-enoyl-[acyl-carrier protein] => Dodecanoyl-ACP (n-C12:0ACP) + NAD+  (cytosol)
   Genes: WP_077617677.1

20. 3-oxoacyl-[acyl-carrier-protein] synthase (n-C14:0), EC 2.3.1.86
   Dodecanoyl-ACP (n-C12:0ACP) + H+ + Malonyl-[acyl-carrier protein] => 3-Oxotetradecanoyl-[acyl-carrier protein] + Acyl carrier protein + CO2  (cytosol)
   Genes: WP_077617208.1

21. 3-oxoacyl-[acyl-carrier-protein] reductase (n-C14:0), EC 2.3.1.86
   3-Oxotetradecanoyl-[acyl-carrier protein] + H+ + NADPH <=> (R)-3-Hydroxytetradecanoyl-[acyl-carrier protein] + NADP+  (cytosol)
   Genes: WP_077617235.1 or WP_077617643.1 or WP_077618046.1 or WP_077620289.1

22. 3-hydroxyacyl-[acyl-carrier-protein] dehydratase (n-C14:0), EC 4.2.1.59
   (R)-3-Hydroxytetradecanoyl-[acyl-carrier protein] => H2O + Trans-Tetradec-2-enoyl-[acyl-carrier protein]  (cytosol)

23. Enoyl-[acyl-carrier-protein] reductase (NADH) (n-C14:0), EC 2.3.1.-
   H+ + NADH + Trans-Tetradec-2-enoyl-[acyl-carrier protein] => Myristoyl-ACP (n-C14:0ACP) + NAD+  (cytosol)
   Genes: WP_077617677.1

24. 3-oxoacyl-[acyl-carrier-protein] synthase (n-C16:0), EC 2.3.1.86
   H+ + Malonyl-[acyl-carrier protein] + Myristoyl-ACP (n-C14:0ACP) => 3-Oxohexadecanoyl-[acyl-carrier protein] + Acyl carrier protein + CO2  (cytosol)
   Genes: WP_077617208.1

25. 3-oxoacyl-[acyl-carrier-protein] reductase (n-C16:0), EC 2.3.1.86
   3-Oxohexadecanoyl-[acyl-carrier protein] + H+ + NADPH <=> R-3-hydroxypalmitoyl-[acyl-carrier protein] + NADP+  (cytosol)
   Genes: WP_077617235.1 or WP_077617643.1 or WP_077618046.1 or WP_077620289.1

26. 3-hydroxyacyl-[acyl-carrier-protein] dehydratase (n-C16:0), EC 4.2.1.59
   R-3-hydroxypalmitoyl-[acyl-carrier protein] => H2O + Trans-Hexadec-2-enoyl-[acyl-carrier protein]  (cytosol)

27. Enoyl-[acyl-carrier-protein] reductase (NADH) (n-C16:0), EC 1.3.1.9
   H+ + NADH + Trans-Hexadec-2-enoyl-[acyl-carrier protein] => NAD+ + Palmitoyl-ACP (n-C16:0ACP)  (cytosol)
   Genes: WP_077617677.1

28. 3-oxoacyl-[acyl-carrier-protein] synthase (n-C18:0), EC 2.3.1.41
   H+ + Malonyl-[acyl-carrier protein] + Palmitoyl-ACP (n-C16:0ACP) => 3-Oxooctadecanoyl-[acyl-carrier protein] + Acyl carrier protein + CO2  (cytosol)
   Genes: WP_077617208.1

29. 3-oxoacyl-[acyl-carrier-protein] reductase (n-C18:0), EC 1.1.1.100
   3-Oxooctadecanoyl-[acyl-carrier protein] + H+ + NADPH <=> (R)-3-Hydroxyoctadecanoyl-[acyl-carrier protein] + NADP+  (cytosol)
   Genes: WP_077617235.1 or WP_077617643.1 or WP_077618046.1 or WP_077620289.1

30. 3-hydroxyacyl-[acyl-carrier-protein] dehydratase (n-C18:0), EC 4.2.1.61
   (R)-3-Hydroxyoctadecanoyl-[acyl-carrier protein] => H2O + Trans-octadec-2-enoyl-[acyl-carrier protein]  (cytosol)

31. Enoyl-[acyl-carrier-protein] reductase (NADH) (n-C18:0), EC 1.3.1.9
   H+ + NADH + Trans-octadec-2-enoyl-[acyl-carrier protein] => NAD+ + Octadecanoyl-ACP (n-C18:0ACP)  (cytosol)
   Genes: WP_077617677.1

32. Acyl-[acyl-carrier-protein] synthetase  (n-C18:0), EC 6.2.1.20
   Acyl carrier protein + ATP + Octadecanoate (n-C18:0) => AMP + Octadecanoyl-ACP (n-C18:0ACP) + Diphosphate  (cytosol)

33. Trans-2-decenoyl-ACP isomerase
   Trans-Dec-2-enoyl-[acyl-carrier protein] <=> Cis-dec-3-enoyl-[acyl-carrier protein] (n-C10:1)  (cytosol)

34. 3-oxoacyl-[acyl-carrier-protein] synthase (n-C12:1), EC 2.3.1.41
   Cis-dec-3-enoyl-[acyl-carrier protein] (n-C10:1) + H+ + Malonyl-[acyl-carrier protein] => 3-oxo-cis-dodec-5-enoyl-[acyl-carrier protein] + Acyl carrier protein + CO2  (cytosol)
   Genes: WP_077617208.1

35. 3-oxoacyl-[acyl-carrier-protein] reductase (n-C12:1), EC 1.1.1.100
   3-oxo-cis-dodec-5-enoyl-[acyl-carrier protein] + H+ + NADPH => (R)-3-hydroxy-cis-dodec-5-enoyl-[acyl-carrier protein] + NADP+  (cytosol)
   Genes: WP_077617235.1 or WP_077617643.1 or WP_077618046.1 or WP_077620289.1

36. 3-hydroxyacyl-[acyl-carrier-protein] dehydratase (n-C12:1), EC 4.2.1.61
   (R)-3-hydroxy-cis-dodec-5-enoyl-[acyl-carrier protein] => H2O + Trans-3-cis-5-dodecenoyl-[acyl-carrier protein]  (cytosol)

37. Enoyl-[acyl-carrier-protein] reductase (NADH) (n-C12:1), EC 1.3.1.9
   H+ + NADH + Trans-3-cis-5-dodecenoyl-[acyl-carrier protein] => Cis-dodec-5-enoyl-[acyl-carrier protein] (n-C12:1) + NAD+  (cytosol)
   Genes: WP_077617677.1

38. 3-oxoacyl-[acyl-carrier-protein] synthase (n-C14:1), EC 2.3.1.41
   Cis-dodec-5-enoyl-[acyl-carrier protein] (n-C12:1) + H+ + Malonyl-[acyl-carrier protein] => 3-oxo-cis-myristol-7-eoyl-[acyl-carrier protein] + Acyl carrier protein + CO2  (cytosol)
   Genes: WP_077617208.1

39. 3-oxoacyl-[acyl-carrier-protein] reductase (n-C14:1), EC 1.1.1.100
   3-oxo-cis-myristol-7-eoyl-[acyl-carrier protein] + H+ + NADPH => (R)-3-hydroxy-cis-myristol-7-eoyl-[acyl-carrier protein] + NADP+  (cytosol)
   Genes: WP_077617235.1 or WP_077617643.1 or WP_077618046.1 or WP_077620289.1

40. 3-hydroxyacyl-[acyl-carrier-protein] dehydratase (n-C14:1), EC 4.2.1.61
   (R)-3-hydroxy-cis-myristol-7-eoyl-[acyl-carrier protein] => H2O + Trans-3-cis-7-myristoleoyl-[acyl-carrier protein]  (cytosol)

41. Enoyl-[acyl-carrier-protein] reductase (NADH) (n-C14:1), EC 1.3.1.9
   H+ + NADH + Trans-3-cis-7-myristoleoyl-[acyl-carrier protein] => NAD+ + Cis-tetradec-7-enoyl-[acyl-carrier protein] (n-C14:1)  (cytosol)
   Genes: WP_077617677.1

42. 3-oxoacyl-[acyl-carrier-protein] synthase (n-C16:1), EC 2.3.1.41
   H+ + Malonyl-[acyl-carrier protein] + Cis-tetradec-7-enoyl-[acyl-carrier protein] (n-C14:1) => 3-oxo-cis-palm-9-eoyl-[acyl-carrier protein] + Acyl carrier protein + CO2  (cytosol)
   Genes: WP_077617208.1

43. 3-oxoacyl-[acyl-carrier-protein] reductase (n-C16:1), EC 1.1.1.100
   3-oxo-cis-palm-9-eoyl-[acyl-carrier protein] + H+ + NADPH => (R)-3-hydroxy-cis-palm-9-eoyl-[acyl-carrier protein] + NADP+  (cytosol)
   Genes: WP_077617235.1 or WP_077617643.1 or WP_077618046.1 or WP_077620289.1

44. 3-hydroxyacyl-[acyl-carrier-protein] dehydratase (n-C16:1), EC 4.2.1.61
   (R)-3-hydroxy-cis-palm-9-eoyl-[acyl-carrier protein] => H2O + Trans-3-cis-9-palmitoleoyl-[acyl-carrier protein]  (cytosol)

45. Enoyl-[acyl-carrier-protein] reductase (NADH) (n-C16:1), EC 1.3.1.9
   H+ + NADH + Trans-3-cis-9-palmitoleoyl-[acyl-carrier protein] => Cis-hexadec-9-enoyl-[acyl-carrier protein] (n-C16:1) + NAD+  (cytosol)
   Genes: WP_077617677.1

46. 3-oxoacyl-[acyl-carrier-protein] synthase (n-C18:1), EC 2.3.1.179
   H+ + Cis-hexadec-9-enoyl-[acyl-carrier protein] (n-C16:1) + Malonyl-[acyl-carrier protein] => 3-oxo-cis-vacc-11-enoyl-[acyl-carrier protein] + Acyl carrier protein + CO2  (cytosol)
   Genes: WP_077617208.1

47. 3-oxoacyl-[acyl-carrier-protein] reductase (n-C18:1), EC 1.1.1.100
   3-oxo-cis-vacc-11-enoyl-[acyl-carrier protein] + H+ + NADPH => (R)-3-hydroxy-cis-vacc-11-enoyl-[acyl-carrier protein] + NADP+  (cytosol)
   Genes: WP_077617235.1 or WP_077617643.1 or WP_077618046.1 or WP_077620289.1

48. 3-hydroxyacyl-[acyl-carrier-protein] dehydratase (n-C18:1), EC 4.2.1.61
   (R)-3-hydroxy-cis-vacc-11-enoyl-[acyl-carrier protein] => H2O + Trans-3-cis-11-vacceoyl-[acyl-carrier protein]  (cytosol)

49. Enoyl-[acyl-carrier-protein] reductase (NADH) (n-C18:1), EC 1.3.1.9
   H+ + NADH + Trans-3-cis-11-vacceoyl-[acyl-carrier protein] => NAD+ + Cis-octadec-11-enoyl-[acyl-carrier protein] (n-C18:1)  (cytosol)
   Genes: WP_077617677.1

50. D-alanine-D-alanine ligase (reversible), EC 6.3.2.4
   2 D-Alanine + ATP <=> ADP + D-Alanyl-D-alanine + H+ + Phosphate  (cytosol)
   Genes: WP_077618192.1 or WP_077620334.1

51. UDP-N-acetylmuramoyl-L-alanyl-D-glutamyl-meso-2,6-diaminopimeloyl-D-alanyl-D-alanine synthetase, EC 6.3.2.10
   D-Alanyl-D-alanine + ATP + UDP-N-acetylmuramoyl-L-alanyl-D-gamma-glutamyl-meso-2,6-diaminopimelate => ADP + H+ + Phosphate + UDP-N-acetylmuramoyl-L-alanyl-D-glutamyl-meso-2,6-diaminopimeloyl-D-alanyl-D-alanine  (cytosol)
   Genes: WP_077620335.1

52. Phospho-N-acetylmuramoyl-pentapeptide-transferase (meso-2,6-diaminopimelate), EC 2.7.8.13
   Undecaprenyl phosphate + UDP-N-acetylmuramoyl-L-alanyl-D-glutamyl-meso-2,6-diaminopimeloyl-D-alanyl-D-alanine => Undecaprenyl-diphospho-N-acetylmuramoyl-L-alanyl-D-glutamyl-meso-2,6-diaminopimeloyl-D-alanyl-D-alanine + UMP  (cytosol)
   Genes: WP_077617731.1

53. UDP-N-acetylglucosamine-N-acetylmuramyl-(pentapeptide)pyrophosphoryl-undecaprenol N-acetylglucosamine transferase, EC 2.4.1.227
   UDP-N-acetyl-D-glucosamine + Undecaprenyl-diphospho-N-acetylmuramoyl-L-alanyl-D-glutamyl-meso-2,6-diaminopimeloyl-D-alanyl-D-alanine => H+ + Undecaprenyl-diphospho-N-acetylmuramoyl-(N-acetylglucosamine)-L-ala-D-glu-meso-2,6-diaminopimeloyl-D-ala-D-ala + UDP  (cytosol)
   Genes: WP_077617733.1 or WP_077618493.1

54. PBP substrate translocator
   Undecaprenyl-diphospho-N-acetylmuramoyl-(N-acetylglucosamine)-L-ala-D-glu-meso-2,6-diaminopimeloyl-D-ala-D-ala [cytosol] <=> Undecaprenyl-diphospho-N-acetylmuramoyl-(N-acetylglucosamine)-L-ala-D-glu-meso-2,6-diaminopimeloyl-D-ala-D-ala [extracellular space]
   Genes: WP_077620942.1

55. Murein polymerizing transglycosylase 2 (three linked units)
   Two linked disacharide pentapeptide murein units (uncrosslinked, middle of chain) + Undecaprenyl-diphospho-N-acetylmuramoyl-(N-acetylglucosamine)-L-ala-D-glu-meso-2,6-diaminopimeloyl-D-ala-D-ala => H+ + Three linked disacharide pentapeptide murein units (uncrosslinked, middle of chain) + Undecaprenyl diphosphate  (extracellular space)
   Genes: WP_077617100.1

56. Murein crosslinking transpeptidase 1A:(A2pm->D-ala) (periplasm)
   Three linked disacharide pentapeptide murein units (uncrosslinked, middle of chain) => 2 D-Alanine + Three disacharide linked murein units (pentapeptide crosslinked tetrapeptide (A2pm->D-ala) tetrapeptide corsslinked tetrapeptide (A2pm->D-ala)) (middle of chain)  (extracellular space)
   Genes: WP_077617100.1

57. Murein D,D-carboxypeptidase (murein5px4px4p) (periplasm), EC 3.4.16.4
   H2O + Three disacharide linked murein units (pentapeptide crosslinked tetrapeptide (A2pm->D-ala) tetrapeptide corsslinked tetrapeptide (A2pm->D-ala)) (middle of chain) => D-Alanine + Three disacharide linked murein units (tetrapeptide crosslinked tetrapeptide (A2pm->D-ala) & tetrapeptide corsslinked tetrapeptide (A2pm->D-ala)) (middle of chain)  (extracellular space)
   Genes: WP_077618674.1

58. Murein polymerizing transglycosylase
   2 Undecaprenyl-diphospho-N-acetylmuramoyl-(N-acetylglucosamine)-L-ala-D-glu-meso-2,6-diaminopimeloyl-D-ala-D-ala => 2 H+ + Two linked disacharide pentapeptide murein units (uncrosslinked, middle of chain) + 2 Undecaprenyl diphosphate  (extracellular space)
   Genes: WP_077617100.1

59. Murein crosslinking transpeptidase 1A:(A2pm->D-ala) (periplasm)
   Two linked disacharide pentapeptide murein units (uncrosslinked, middle of chain) => D-Alanine + Two disacharide linked murein units, pentapeptide crosslinked tetrapeptide (A2pm->D-ala) (middle of chain)  (extracellular space)
   Genes: WP_077617100.1

60. Murein D,D-carboxypeptidase (murein5px4p) (periplasm), EC 3.4.16.4
   H2O + Two disacharide linked murein units, pentapeptide crosslinked tetrapeptide (A2pm->D-ala) (middle of chain) => D-Alanine + Two disacharide linked murein units, tetrapeptide corsslinked tetrapeptide (A2pm->D-ala) (middle of chain)  (extracellular space)
   Genes: WP_077618674.1

61. Murein crosslinking transpeptidase 1B:(A2pm->A2pm) (periplasm)
   Two linked disacharide pentapeptide murein units (uncrosslinked, middle of chain) => D-Alanyl-D-alanine + Two disacharide linked murein units, pentapeptide corsslinked tripeptide (A2pm->A2pm) (middle of chain)  (extracellular space)
   Genes: WP_077617100.1

62. Murein D,D-carboxypeptidase (murein5p5p) (periplasm), EC 3.4.16.4
   H2O + Two linked disacharide pentapeptide murein units (uncrosslinked, middle of chain) => D-Alanine + Two linked disacharide pentapeptide and tetrapeptide murein units (uncrosslinked, middle of chain)  (extracellular space)
   Genes: WP_077618674.1

63. Murein D,D-carboxypeptidase (murein5p4p) (periplasm), EC 3.4.16.4
   H2O + Two linked disacharide pentapeptide and tetrapeptide murein units (uncrosslinked, middle of chain) => D-Alanine + Two linked disacharide tetrapeptide murein units (uncrosslinked, middle of chain)  (extracellular space)
   Genes: WP_077618674.1

64. Fatty-acid-CoA ligase (decanoate transport via vectoral Co-A coupling)
   ATP [cytosol] + CoA [cytosol] + Decanoate (n-C10:0) [periplasm] + H+ [periplasm] => AMP [cytosol] + Decanoyl-CoA (n-C10:0CoA) [cytosol] + H+ [cytosol] + Diphosphate [cytosol]
   Genes: WP_077617128.1 or WP_077618027.1 or WP_077619579.1

65. Fatty-acid-CoA ligase (dodecanoate transport via vectoral Co-A coupling)
   ATP [cytosol] + CoA [cytosol] + Dodecanoate (n-C12:0) [periplasm] + H+ [periplasm] => AMP [cytosol] + Dodecanoyl-CoA (n-C12:0CoA) [cytosol] + H+ [cytosol] + Diphosphate [cytosol]
   Genes: WP_077617128.1 or WP_077618027.1 or WP_077619579.1

66. Fatty-acid-CoA ligase (tetradecanoate transport via vectoral Co-A coupling)
   ATP [cytosol] + CoA [cytosol] + H+ [periplasm] + Tetradecanoate (n-C14:0) [periplasm] => AMP [cytosol] + H+ [cytosol] + Diphosphate [cytosol] + Tetradecanoyl-CoA (n-C14:0CoA) [cytosol]
   Genes: WP_077617128.1 or WP_077618027.1 or WP_077619579.1

67. Fatty-acid-CoA thioesterase (tetradecanoate), EC 3.1.2.2
   H2O + Tetradecanoyl-CoA (n-C14:0CoA) => CoA + H+ + Tetradecanoate (n-C14:0)  (cytosol)
   Genes: WP_077617592.1

68. Fatty-acid-CoA ligase (tetradecenoate transport via vectoral Co-A coupling)
   ATP [cytosol] + CoA [cytosol] + H+ [periplasm] + Tetradecenoate (n-C14:1) [periplasm] => AMP [cytosol] + H+ [cytosol] + Diphosphate [cytosol] + Tetradecenoyl-CoA (n-C14:1CoA) [cytosol]
   Genes: WP_077617128.1 or WP_077618027.1 or WP_077619579.1

69. Fatty-acid-CoA ligase (hexadecanoate transport via vectoral Co-A coupling)
   ATP [cytosol] + CoA [cytosol] + H+ [periplasm] + Hexadecanoate (n-C16:0) [periplasm] => AMP [cytosol] + H+ [cytosol] + Palmitoyl-CoA (n-C16:0CoA) [cytosol] + Diphosphate [cytosol]
   Genes: WP_077617128.1 or WP_077618027.1 or WP_077619579.1

70. Fatty-acid-CoA thioesterase (hexadecanoate), EC 3.1.2.22
   H2O + Palmitoyl-CoA (n-C16:0CoA) => CoA + H+ + Hexadecanoate (n-C16:0)  (cytosol)
   Genes: WP_077617592.1

71. Fatty-acid-CoA ligase (hexadecenoate transport via vectoral Co-A coupling)
   ATP [cytosol] + CoA [cytosol] + H+ [periplasm] + Hexadecenoate (n-C16:1) [periplasm] => AMP [cytosol] + H+ [cytosol] + Hexadecenoyl-CoA (n-C16:1CoA) [cytosol] + Diphosphate [cytosol]
   Genes: WP_077617128.1 or WP_077618027.1 or WP_077619579.1

72. Fatty-acid-CoA thioesterase (hexadecenoate)
   H2O + Hexadecenoyl-CoA (n-C16:1CoA) => CoA + H+ + Hexadecenoate (n-C16:1)  (cytosol)
   Genes: WP_077617592.1

73. Fatty-acid-CoA ligase (octadecanoate transport via vectoral Co-A coupling)
   ATP [cytosol] + CoA [cytosol] + H+ [periplasm] + Octadecanoate (n-C18:0) [periplasm] => AMP [cytosol] + H+ [cytosol] + Diphosphate [cytosol] + Stearoyl-CoA (n-C18:0CoA) [cytosol]
   Genes: WP_077617128.1 or WP_077618027.1 or WP_077619579.1

74. Fatty-acid-CoA ligase (octadecenoate transport via vectoral Co-A coupling)
   ATP [cytosol] + CoA [cytosol] + H+ [periplasm] + Octadecenoate (n-C18:1) [periplasm] => AMP [cytosol] + H+ [cytosol] + Octadecenoyl-CoA (n-C18:1CoA) [cytosol] + Diphosphate [cytosol]
   Genes: WP_077617128.1 or WP_077618027.1 or WP_077619579.1

75. Fatty-acid-CoA thioesterase (octadecenoate)
   H2O + Octadecenoyl-CoA (n-C18:1CoA) => CoA + H+ + Octadecenoate (n-C18:1)  (cytosol)

76. Fatty-acid-CoA ligase (hexanoate transport via vectoral Co-A coupling)
   ATP [cytosol] + CoA [cytosol] + H+ [periplasm] + Hexanoate (n-C6:0) [periplasm] => AMP [cytosol] + H+ [cytosol] + Hexanoyl-CoA (n-C6:0CoA) [cytosol] + Diphosphate [cytosol]
   Genes: WP_077617128.1 or WP_077618027.1 or WP_077619579.1

77. Fatty-acid-CoA ligase (octanoate transport via vectoral Co-A coupling)
   ATP [cytosol] + CoA [cytosol] + H+ [periplasm] + Octanoate (n-C8:0) [periplasm] => AMP [cytosol] + H+ [cytosol] + Octanoyl-CoA (n-C8:0CoA) [cytosol] + Diphosphate [cytosol]
   Genes: WP_077617128.1 or WP_077618027.1 or WP_077619579.1

78. Glucosamine-1-phosphate N-acetyltransferase, EC 2.3.1.157
   Acetyl-CoA + D-Glucosamine 1-phosphate => N-Acetyl-D-glucosamine 1-phosphate + CoA + H+  (cytosol)
   Genes: WP_077619687.1 or WP_077620153.1

79. UDP-N-acetylglucosamine diphosphorylase, EC 2.7.7.23
   N-Acetyl-D-glucosamine 1-phosphate + H+ + UTP => Diphosphate + UDP-N-acetyl-D-glucosamine  (cytosol)
   Genes: WP_077619687.1 or WP_077620153.1

80. UDP-N-acetylglucosamine 1-carboxyvinyltransferase, EC 2.5.1.7
   Phosphoenolpyruvate + UDP-N-acetyl-D-glucosamine => Phosphate + UDP-N-acetyl-3-O-(1-carboxyvinyl)-D-glucosamine  (cytosol)
   Genes: WP_077619886.1 or WP_077619933.1

81. UDP-N-acetylenolpyruvoylglucosamine reductase, EC 1.3.1.98
   H+ + NADPH + UDP-N-acetyl-3-O-(1-carboxyvinyl)-D-glucosamine => NADP+ + UDP-N-acetylmuramate  (cytosol)
   Genes: WP_077617734.1

82. UDP-N-acetylmuramoyl-L-alanine synthetase, EC 6.3.2.8
   L-Alanine + ATP + UDP-N-acetylmuramate => ADP + H+ + Phosphate + UDP-N-acetylmuramoyl-L-alanine  (cytosol)
   Genes: WP_077619110.1

83. UDP-N-acetylmuramoyl-L-alanyl-D-glutamate synthetase, EC 6.3.2.9
   ATP + D-Glutamate + UDP-N-acetylmuramoyl-L-alanine => ADP + H+ + Phosphate + UDP-N-acetylmuramoyl-L-alanyl-D-glutamate  (cytosol)
   Genes: WP_077617732.1

84. UDP-N-acetylmuramoyl-L-alanyl-D-glutamyl-meso-2,6-diaminopimelate synthetase, EC 6.3.2.13
   Meso-2,6-Diaminoheptanedioate + ATP + UDP-N-acetylmuramoyl-L-alanyl-D-glutamate => ADP + H+ + Phosphate + UDP-N-acetylmuramoyl-L-alanyl-D-gamma-glutamyl-meso-2,6-diaminopimelate  (cytosol)
   Genes: WP_077620023.1 or WP_077620940.1

85. Alpha-D-glucose cytidylyltransferase, EC 2.7.7.33
   CTP + D-Glucose 1-phosphate + H+ <=> Diphosphate + CDP-glucose  (cytosol)

86. CDP glucose 4 6 dehydratase, EC 4.2.1.45
   CDP-glucose => H2O + CDP-4-dehydro-6-deoxy-D-glucose  (cytosol)

87. CDP 4 dehydro 6 deoxyglucose reductase
   H+ + NADH + CDP-4-dehydro-6-deoxy-D-glucose => H2O + NAD+ + CDP-4-dehydro-3-6-dideoxy-D-glucose  (cytosol)

88. CDP abequose synthase
   H+ + NADH + CDP-4-dehydro-3-6-dideoxy-D-glucose => NAD+ + CDP-abequose  (cytosol)

89. Glucose-1-phosphate thymidylyltransferase, EC 2.7.7.24
   DTTP + D-Glucose 1-phosphate + H+ => DTDPglucose + Diphosphate  (cytosol)
   Genes: WP_077619790.1

90. DTDPglucose 4,6-dehydratase, EC 4.2.1.46
   DTDPglucose => DTDP-4-dehydro-6-deoxy-D-glucose + H2O  (cytosol)
   Genes: WP_077617057.1 or WP_077618005.1 or WP_077619787.1

91. DTDP-4-dehydrorhamnose 3,5-epimerase, EC 5.1.3.13
   DTDP-4-dehydro-6-deoxy-D-glucose => DTDP-4-dehydro-6-deoxy-L-mannose  (cytosol)
   Genes: WP_077619789.1

92. DTDP-4-dehydrorhamnose reductase, EC 1.1.1.133
   DTDP-4-dehydro-6-deoxy-L-mannose + H+ + NADPH => DTDP-L-rhamnose + NADP+  (cytosol)
   Genes: WP_077619788.1

93. UTP-glucose-1-phosphate uridylyltransferase (irreversible), EC 2.7.7.9
   D-Glucose 1-phosphate + H+ + UTP => Diphosphate + UDPglucose  (cytosol)
   Genes: WP_077617336.1 or WP_077619733.1 or WP_077619801.1

94. UDPglucose 6-dehydrogenase, EC 1.1.1.22
   H2O + 2 NAD+ + UDPglucose => 3 H+ + 2 NADH + UDP-D-glucuronate  (cytosol)
   Genes: WP_077619738.1 or WP_077620810.1

95. Glutamine-fructose-6-phosphate transaminase, EC 2.6.1.16
   D-Fructose 6-phosphate + L-Glutamine => D-Glucosamine 6-phosphate + L-Glutamate  (cytosol)
   Genes: WP_077620267.1

96. Phosphoglucosamine mutase, EC 5.4.2.10
   D-Glucosamine 1-phosphate <=> D-Glucosamine 6-phosphate  (cytosol)
   Genes: WP_077620266.1

97. Glutamate racemase, EC 5.1.1.3
   D-Glutamate <=> L-Glutamate  (cytosol)
   Genes: WP_077619000.1

98. Mannose-1-phosphate guanylyltransferase (GDP), EC 2.7.7.22
   GDP + H+ + D-Mannose 1-phosphate => GDP-D-mannose + Phosphate  (cytosol)
   Genes: WP_077619792.1 or WP_077620736.1

99. Murein D,D-carboxypeptidase (murein5p3p) (periplasm), EC 3.4.16.4
   H2O + Two linked disacharide pentapeptide and tripeptide murein units (uncrosslinked, middle of chain) => D-Alanine + Two linked disacharide tetrapeptide and tripeptide murein units (uncrosslinked, middle of chain)  (extracellular space)
   Genes: WP_077618674.1

100. Myo-inositol 1-phosphatase, EC 3.1.3.25
   H2O + 1D-myo-Inositol 1-phosphate => Myo-Inositol + Phosphate  (cytosol)
   Genes: WP_077617679.1

101. O-antigen Acetyl-Transferase
   Acetyl-CoA + Undecaprenyl diphosphate galactose-rhamnose-mannose-abequose => CoA + Undecaprenyl diphosphate galactose-rhamnose-mannose-abequose-acetyl  (cytosol)

102. Undecaprenyl-diphosphatase
   H2O + Undecaprenyl diphosphate => H+ + Phosphate + Undecaprenyl phosphate  (cytosol)
   Genes: WP_077618064.1 or WP_077619902.1 or WP_077620317.1

Genes: WP_077617235.1, WP_077617643.1, WP_077618046.1, WP_077620289.1, WP_077617208.1, WP_077618192.1, WP_077620334.1, WP_077617677.1, WP_077617592.1, WP_077617128.1, WP_077618027.1, WP_077619579.1, WP_077619687.1, WP_077620153.1, WP_077619790.1, WP_077617336.1, WP_077619733.1, WP_077619801.1, WP_077620267.1, WP_077619000.1, WP_077619792.1, WP_077620736.1, WP_077617100.1, WP_077618674.1, WP_077617679.1, WP_077617731.1, WP_077620266.1, WP_077619789.1, WP_077619788.1, WP_077617057.1, WP_077618005.1, WP_077619787.1, WP_077620023.1, WP_077620940.1, WP_077620942.1, WP_077619886.1, WP_077619933.1, WP_077617733.1, WP_077618493.1, WP_077617732.1, WP_077619110.1, WP_077617734.1, WP_077618064.1, WP_077619902.1, WP_077620317.1, WP_077619738.1, WP_077620810.1, WP_077620335.1